De Novo Triacylglycerol Biosynthesis TG(14:1(9Z)/22:5(4Z,7Z,10Z,13Z,16Z)/22:1(13Z)) (SMP0154337)

Organism: Bos taurus
Category: Metabolite Pathway / Metabolic
Propagated by homology from SMP0021046

Description:
A triglyceride (TG, triacylglycerol, TAG, or triacylglyceride) is an ester derived from glycerol and three fatty acids. Triglycerides are the main constituents of body fat in humans and other animals, as well as vegetable fat. They are also present in the blood to enable the bidirectional transference of adipose fat and blood glucose from the liver, and are a major component of human skin oils. (Wikipedia) De novo biosynthesis of triglycerides is also known as the phosphatidic acid pathway, and it is mainly associated with the liver and adipose tissue. All membrane-localized enzymes are coloured dark green in the image. First, dihydroxyacetone phosphate (or glycerone phosphate) from glycolysis is used by the cytosolic enzyme glycerol-3-phosphate dehydrogenase [NAD(+)] to synthesize sn-glycerol 3-phosphate. Second, the mitochondrial outer membrane enzyme glycerol-3-phosphate acyltransferase esterifies an acyl-group to the sn-1 position of sn-glycerol 3-phosphate to form 1-acyl-sn-glycerol 3-phosphate (lysophosphatidic acid or LPA). The next three steps are localized to the endoplasmic reticulum membrane. The enzyme 1-acyl-sn-glycerol-3-phosphate acyltransferase converts LPA into phosphatidic acid (1,2-diacyl-sn-glycerol 3-phosphate) by esterifying an acyl-group to the sn-2 position of the glycerol backbone. Next, magnesium-dependent phosphatidate phosphatase catalyzes the conversion of phosphatidic acid into diacylglycerol. Last, the enzyme diacylglycerol O-acyltransferase synthesizes triacylglycerol from diacylglycerol and a fatty acyl-CoA.

Proteins:
Glycerol-3-phosphate dehydrogenase [NAD(+)], cytoplasmic (GPD1, Q5EA88)

Metabolites:
Coenzyme A; DG(14:1(9Z)/22:5(4Z,7Z,10Z,13Z,16Z)/0:0); Dihydroxyacetone phosphate; Erucoyl-CoA; Glycerol 3-phosphate; Hydrogen Ion; LysoPA(14:1(9Z)/0:0); Myristoleoyl-CoA; NAD; NADH; Osbondoyl-CoA; PA(14:1(9Z)/22:5(4Z,7Z,10Z,13Z,16Z)); Phosphate; TG(14:1(9Z)/22:5(4Z,7Z,10Z,13Z,16Z)/22:1(13Z)); Water

Reactions among these elements:
1. Dihydroxyacetone phosphate + NADH => Glycerol 3-phosphate + NAD; catalyst: Glycerol-3-phosphate dehydrogenase [NAD(+)], cytoplasmic (GPD1)
2. Myristoleoyl-CoA + Glycerol 3-phosphate => Coenzyme A + LysoPA(14:1(9Z)/0:0); catalyst: Glycerol-3-phosphate acyltransferase (GNPAT)
3. LysoPA(14:1(9Z)/0:0) + Osbondoyl-CoA => Coenzyme A + PA(14:1(9Z)/22:5(4Z,7Z,10Z,13Z,16Z)); catalyst: 1-Acyl-sn-glycerol-3-phosphate acyltransferase (AGPAT1)
4. PA(14:1(9Z)/22:5(4Z,7Z,10Z,13Z,16Z)) + Water => DG(14:1(9Z)/22:5(4Z,7Z,10Z,13Z,16Z)/0:0) + Phosphate; catalyst: Phosphatidate phosphatase
5. DG(14:1(9Z)/22:5(4Z,7Z,10Z,13Z,16Z)/0:0) + Erucoyl-CoA => TG(14:1(9Z)/22:5(4Z,7Z,10Z,13Z,16Z)/22:1(13Z)) + Coenzyme A; catalyst: Diacylglycerol O-acyltransferase

References:
PMID 16305752, PMID 16276094, PMID 11860120, PMID 19393038, PMID 11827942, PMID 12077321